Exchange and demand reactions in an organism or community that the file does not name
Subsystem of SRR9206170.asm1 (Gibbons-Lab/2021_microbiome_course_data), a genome-scale metabolic model of an organism or community that the file does not name. It holds 235 reactions.

Boundary reactions, cytosol, leaves the system: 2-Octaprenyl-6-hydroxyphenol; Siroheme.
Boundary reactions, extracellular space, both ways: (S)-Propane-1,2-diol; 1,4-alpha-D-glucan; 2,5-diketo-D-gluconate; N 2 methyl 3 5 dinitrophenyl 4 methyl 3 5 dinitroaniline; 2 methylpropanoic acid; D-Glycerate 2-phosphate; 2-Phosphoglycolate; N N bis 3 5 dinitrotolyl amine; 3 AMP; 3 CMP; Guanosine 3 phosphate; 3 methylbutanoic acid; 3-Phospho-D-glycerate; 3 UMP; 4-Aminobutanoate; 4-Aminobutanal; 4-Aminobenzoate; 4-Amino-5-hydroxymethyl-2-methylpyrimidine; 4-Hydroxy-benzyl alcohol; Trans 4 Hydroxy L proline; 4 Oxopentanoate; 5'-deoxyribose; 6-Phospho-D-gluconate; L-alanine-D-glutamate-meso-2,6-diaminoheptanedioate; L-alanine-L-glutamate; Alpha L Arabinan; L-Cysteate; 3 hydroxyheptanoic acid; 3 Hydroxy 7 phenylheptanoic acid; 3 Hydroxy 6 phenylhexanoic acid; 3 Hydroxy 8 phenyloctanoic acid; 3 Hydroxy 5 phenylpentanoic acic; D-Arabitol; L Arabinitol; Acetaldehyde; N-Acetyl-D-glucosamine; N-Acetyl-L-glutamate; N-Acetyl-D-mannosamine; R Acetoin; 2-Oxoglutarate; D-Alanine; L-Alanine; D-Alanyl-D-alanine; Alginate 5 units of D mannuronate completelly acetylated; Allantoin; N-Acetyl-D-glucosamine(anhydrous)N-Acetylmuramic acid; L-Arabinose; Alpha-L-Arabinan (3 subunits); Arbutin 6-phosphate; Arbutin; L-Arginine; L-Ascorbate; L-Asparagine; L-Aspartate; Benzoate; Calcium; L-Carnosine; Cellobiose; Choline; Choline sulfate; N,N'-diacetylchitobiose; Citrate; Chloride; CO2; Co2+; L-Carnitine; Copper; L-Cysteine; 2,3-dihydroxybenzoate; Deoxyadenosine; Decanoate (n-C10:0); Deoxycytidine; Deoxyguanosine; Dihydroxyacetone; Diacetyl; Deoxyinosine; Deoxyribose; Deoxyuridine; Enterochelin; Ethanolamine; D-Fructose 6-phosphate; Formaldehyde; Fe2+; Iron (Fe3+); Fe(III)dicitrate; 2-3-dihydroxybenzoylserine trimer-Fe-III; Ferrypyoverdine P putida KT2440 specific; Fe-enterobactin; Folate; Formate; D-Fructose; D-Glucose 1-phosphate; Sn-Glycero-3-phosphocholine; Glycerophosphoglycerol; Glycerophosphoserine; D-Glucose 6-phosphate; Beta D-Galactose; D-Galactose; Galactitol; D-Galacturonate; D-Glucosamine 6-phosphate; D-Glucosamine; Glycolaldehyde; D-Glucose; D-Glucarate; D-Glucuronate; L-Glutamine; L-Glutamate; Beta-1,3/1,4-glucan (Barley, n=4, Glc beta1->3,4 Glc); Beta-1,3/1,4-glucan (Barley, n=6, Glc beta1->3,4 Glc); Glycine; D-Glyceraldehyde; Glycine betaine; Glycerol 2-phosphate; Glycerol 3-phosphate; Glycerol; Reduced glutathione; Guanine; Hydrogen peroxide; H2O; Hydrogen sulfide; H+; Bicarbonate; L-Histidine; Heptanoate; Hexanoate (n-C6:0); Isobutanol; L-Isoleucine; Indole; Myo-Inositol; Inosine; Iron bound extracellular staphyloferrin A; Iron bound extracellular staphyloferrin B; Potassium; L-Lactate; Lactose; L-Leucine; Laminaribiose; L-Lysine; L-Lyxose; M-Xylene; L-Malate; Maltose; D-Mannose 6-phosphate; D-Mannose; Mannotetraose; Methanol; D-Methionine; L-Methionine; 1-O-methyl-Beta-D-glucuronate.
Boundary reactions, extracellular space, both ways: L methionine R oxide; L Methionine S oxide; Magnesium; Manganese; D-Mannitol; Molybdate; Methanesulfonate; Nitrous oxide; Nicotinate; Nicotinamide; Ammonium; NMN; Nitrite; Nitrate; Nitric oxide; O2; Octadecenoate (n-C18:1); Octanoate (n-C8:0); Oxalate; P-methyltoluene; Phenylacetaldehyde; Phenylethyl alcohol; Phenethylamine; Phosphoenolpyruvate; L-Phenylalanine; 7 Phenylheptanoic acid; 6 Phenylhexanoic acid; Protoheme; 8 Phenyloctanoic acid; 5 phenylvaleric acid; Phosphate; Propanoyl phosphate; 1-Propanol; Phosphonate; L-Proline; L-Prolinylglycine; O-Phospho-L-serine; Pentanoate; Putrescine; Pyoverdine P putida specific; Alpha-D-Ribose 5-phosphate; Raffinose; D-Ribose; L-Rhamnose; Salmochelin-S4; Salmochelin-S4-Fe-III; D-Sorbitol; Selenate; D-Serine; L-Serine; Siroheme; Selenite; Sulfite; Sulfate; Spermidine; Staphyloferrin A; Staphyloferrin B; Sucrose; D-tartrate; Taurine; Thiamin; L-Threonine; L-Threonine O-3-phosphate; Thymine; Thymidine; 2 4 6 Trinitrotoluene; Toluene; Trehalose; L-Tryptophan; Thiosulfate; L-Tyrosine; Undecaprenyl diphosphate; Undecaprenyl phosphate; UMP; Uracil; Urea; L-Valine; Xanthosine; Xylotriose; D-Xylose; Xylan (4 backbone units, 1 glcur side chain); Xylobiose; Zinc.